One subsystem of Lactobacillus crispatus strain VMC8 (Tjmoutinho/Lactobacillus), a genome-scale metabolic model of Lactobacillus crispatus: 3 reactions and 3 genes.
The model file names no subsystems; reactions are grouped by the subsystem or pathway that their identifiers have in BiGG, VMH, KEGG or MetaCyc, so a group may be only a fragment of its pathway.

1. glutamate racemase, EC 5.1.1.3
   L-Glutamate <=> D-Glutamate  (cytosol)
   Genes: 47770__SBML_DOT!SBML_DOT__peg_._303 or 47770__SBML_DOT!SBML_DOT__peg_._2100

2. UDP-N-acetylmuramoyl-L-alanine:D-glutamate ligase(ADP-forming), EC 6.3.2.9
   ATP + D-Glutamate + UDP-N-acetylmuramoyl-L-alanine => ADP + Phosphate + H+ + UDP-N-acetylmuramoyl-L-alanyl-D-glutamate  (cytosol)
   Genes: 47770__SBML_DOT!SBML_DOT__peg_._1358

3. UDP-N-acetylmuramate:L-alanine ligase (ADP-forming), EC 6.3.2.8
   ATP + L-Alanine + UDP-MurNAc => ADP + Phosphate + H+ + UDP-N-acetylmuramoyl-L-alanine  (cytosol)

Subsystem: D-Glutamine and D-glutamate metabolism